Generated by homology with MetaCyc database (JunGeng/Microbiota-D3), a genome-scale metabolic model of Akkermansia muciniphila: subsystems with one or two reactions (part 3 of 4)

1. all-trans-octaprenyl-diphosphate synthase;octaprenyl diphosphate synthase, EC 2.5.1.90
   5 isopentenyl diphosphate + (2E,6E)-farnesyl diphosphate → all-trans-octaprenyl diphosphate + 5 diphosphate  (system)
   Genes: WP_052294473.1
Subsystem: octaprenyl diphosphate biosynthesis

1. [acyl-carrier-protein] S-acetyltransferase;acetyl CoA:ACP transacylase;acetyl-CoA:ACP transacylase, EC 2.3.1.86, 2.3.1.85, 2.3.1.38
   acetyl-CoA + Acyl carrier protein ⇌ Acetyl-ACP + CoA  (system)
   Genes: WP_123038937.1
2. acetoacetyl-[acp] synthase;3-oxoacyl-[acyl-carrier-protein] synthase, EC 2.3.1.179, 2.3.1.41, 2.3.1.85, 2.3.1.86
   Acetyl-ACP + Malonyl-acyl-carrierprotein- + H+ → Acyl carrier protein + Acetoacetyl-ACP + CO2  (system)
   Genes: fabF
Subsystem: fatty acid biosynthesis initiation II

1. [acyl-carrier-protein] S-acetyltransferase;acetyl CoA:ACP transacylase;acetyl-CoA:ACP transacylase, EC 2.3.1.86, 2.3.1.85, 2.3.1.38
   acetyl-CoA + Acyl carrier protein ⇌ Acetyl-ACP + CoA  (system)
   Genes: WP_123038937.1
2. acetoacetyl-[acp] synthase;3-oxoacyl-[acyl-carrier-protein] synthase, EC 2.3.1.179, 2.3.1.41, 2.3.1.85, 2.3.1.86
   Acetyl-ACP + Malonyl-acyl-carrierprotein- + H+ → Acyl carrier protein + Acetoacetyl-ACP + CO2  (system)
   Genes: fabF
Subsystem: superpathway of fatty acid biosynthesis initiation (E. coli)

1. L-ornithine N 3-hydroxy acyltransferase, EC 2.3.2.30
   L-ornithine + (R)-3-Hydroxyacyl-[acyl-carrier protein] → Acyl carrier protein + LYSO-ORNITHINE-LIPIDS + H+  (system)
   Genes: WP_012419645.1
Subsystem: ornithine lipid biosynthesis

1. 3-methyl-2-oxobutanoate hydroxymethyltransferase;ketopantoate hydroxymethyltransferase, EC 2.1.2.11
   3-methyl-2-oxobutanoate + (-)CH2H4folate + H2O ⇌ 2-dehydropantoate + H4PteGlun  (system)
   Genes: WP_012419313.1
2. pantoate:beta-alanine ligase;pantoate beta-alanine ligase;pantothenate synthetase, EC 6.3.2.1
   ATP + beta-alanine + (R)-pantoate → AMP + (R)-pantothenate + diphosphate + H+  (system)
   Genes: WP_012419457.1
Subsystem: phosphopantothenate biosynthesis I

1. tetrahydrobiopterin:NADP+ oxidoreductase
   (6R)-6-lactoyl-5,6,7,8-tetrahydropterin + NADPH + H+ → (6R)-L-erythro-5,6,7,8-tetrahydrobiopterin + NADP+  (system)
   Genes: WP_081429264.1
Subsystem: erythro-tetrahydrobiopterin biosynthesis II

1. 5,6,7,8-tetrahydropterin:NADP+ 2'-oxidoreductase, EC 1.1.1.153
   (6R)-6-pyruvoyl-5,6,7,8-tetrahydropterin + 2 NADPH + 2 H+ → (6R)-L-erythro-5,6,7,8-tetrahydrobiopterin + 2 NADP+  (system)
   Genes: WP_081429264.1
   Evidence: PMID 15621425
Subsystem: erythro-tetrahydrobiopterin biosynthesis I

1. inositol-1(or 4)-monophosphatase;inositol monopohsphatase;inositol-3-phosphate monophosphatase;myo-inositol 3-phosphate monophosphatase;myo-inositol-3-phosphate monophosphatase;inositol monophosphatase, EC 3.1.3.25
   1D-myo-inositol 3-monophosphate + H2O → myo-inositol + phosphate  (system)
   Genes: WP_099421500.1
Subsystem: myo-inositol biosynthesis

1. methyl parathion hydrolase, EC 3.1.8.1
   methyl parathion + H2O → dimethylthiophosphate + 4-nitrophenol + 2 H+  (system)
   Genes: WP_157738254.1
Subsystem: methyl parathion degradation

1. aspartate aminotransferase;aspartate transaminase, EC 2.6.1.1
   2-oxoglutarate + L-aspartate ⇌ L-glutamate + oxaloacetate  (system)
   Genes: WP_012419755.1
Subsystem: L-asparagine degradation III (mammalian)

1. aspartate aminotransferase;aspartate transaminase, EC 2.6.1.1
   2-oxoglutarate + L-aspartate ⇌ L-glutamate + oxaloacetate  (system)
   Genes: WP_012419755.1
Subsystem: L-aspartate biosynthesis

1. aspartate aminotransferase;aspartate transaminase, EC 2.6.1.1
   2-oxoglutarate + L-aspartate ⇌ L-glutamate + oxaloacetate  (system)
   Genes: WP_012419755.1
Subsystem: L-aspartate degradation I

1. aspartate aminotransferase;aspartate transaminase, EC 2.6.1.1
   2-oxoglutarate + L-aspartate ⇌ L-glutamate + oxaloacetate  (system)
   Genes: WP_012419755.1
2. malate dehydrogenase;malate dehydrogenase (NAD-linked);malate dehydrogenase (NAD), EC 1.1.1.37
   (S)-malate + NAD+ ⇌ NADH + oxaloacetate + H+  (system)
   Genes: GOZ73_RS07615
Subsystem: L-aspartate degradation II

1. aspartate aminotransferase;aspartate transaminase, EC 2.6.1.1
   2-oxoglutarate + L-aspartate ⇌ L-glutamate + oxaloacetate  (system)
   Genes: WP_012419755.1
Subsystem: L-glutamate degradation II

1. beta-N-acetylglucosaminidase, EC 3.2.1.52
   N,N',N''-triacetylchitotriose + H2O → Chitobiose + N-Acetyl-D-glucosamine  (system)
   Genes: WP_012419423.1 or WP_012419451.1 or WP_012420073.1 or WP_012420702.1 or WP_012420847.1 or WP_012421042.1 or WP_123038924.1 or WP_123038949.1 or GOZ73_RS11725
   Evidence: PMID 8969205, 17933912
Subsystem: chitin degradation II (Vibrio)

1. uroporphyrinogen-III C-methyltransferase;uroporphyrin-III (C2)-methyltransferase;S-adenosyl-L-methionine:uroporphyrinogen-III C-methyltransferase;uroporphyrinogen-III (C2)-methyltransferase
   S-Adenosyl-L-methionine + uroporphyrinogen-III → S-adenosyl-L-homocysteine + precorrin-1 + H+  (system)
   Genes: WP_012419944.1
2. uroporphyrinogen-III (C7)-methyltransferase;uroporphyrin-III (C7)-methyltransferase;precorrin-1 C-methyltransferase;S-adenosyl-L-methionine:precorrin-1 C-methyltransferase
   precorrin-1 + S-Adenosyl-L-methionine → S-adenosyl-L-homocysteine + precorrin-2  (system)
   Genes: WP_012419944.1
Subsystem: cob(II)yrinate a,c-diamide biosynthesis II (late cobalt incorporation)

1. (E,E,)-farnesol synthase;(2E,6E)-farnesyl diphosphate phosphatase, EC 3.1.7.6
   (2E,6E)-farnesyl diphosphate + H2O → (2E,6E)-farnesol + diphosphate  (system)
   Genes: WP_012419918.1
Subsystem: all-trans-farnesol biosynthesis

1. (E,E,)-farnesol synthase;(2E,6E)-farnesyl diphosphate phosphatase, EC 3.1.7.6
   (2E,6E)-farnesyl diphosphate + H2O → (2E,6E)-farnesol + diphosphate  (system)
   Genes: WP_012419918.1
Subsystem: juvenile hormone III biosynthesis II

1. cis-Delta5-dodecenoyl-[acp]:NAD+ oxidoreductase, EC 1.3.1.9
   NADH + H+ + O-[S-(2E,5Z-dodecadienoylpantetheine)-4'-phosphoryl]-L-serine residue → Cis-Delta5-dodecenoyl-ACPs + NAD+  (system)
   Genes: WP_012420677.1
2. 3-oxo-cis-Delta5-dodecenoyl-[acp] reductase, EC 1.1.1.100
   NADPH + H+ + O-[S-3-oxo-(5Z-dodecenoylpantetheine)-4'-phosphoryl]-L-serine residue → NADP+ + O-[S-(3R)-hydroxy-(5Z)-dodecenoylpantetheine-4'-phosphoryl]-L-serine residue  (system)
   Genes: WP_012419288.1 or fabG
Subsystem: (5Z)-dodecenoate biosynthesis I

1. cis-Delta5-dodecenoyl-[acp]:NAD+ oxidoreductase, EC 1.3.1.9
   NADH + H+ + O-[S-(2E,5Z-dodecadienoylpantetheine)-4'-phosphoryl]-L-serine residue → Cis-Delta5-dodecenoyl-ACPs + NAD+  (system)
   Genes: WP_012420677.1
2. 3-oxo-cis-Delta5-dodecenoyl-[acp] reductase, EC 1.1.1.100
   NADPH + H+ + O-[S-3-oxo-(5Z-dodecenoylpantetheine)-4'-phosphoryl]-L-serine residue → NADP+ + O-[S-(3R)-hydroxy-(5Z)-dodecenoylpantetheine-4'-phosphoryl]-L-serine residue  (system)
   Genes: WP_012419288.1 or fabG
Subsystem: (5Z)-dodecenoate biosynthesis II

1. acetoacetyl-[acp] synthase;3-oxoacyl-[acyl-carrier-protein] synthase, EC 2.3.1.179, 2.3.1.41, 2.3.1.85, 2.3.1.86
   Acetyl-ACP + Malonyl-acyl-carrierprotein- + H+ → Acyl carrier protein + Acetoacetyl-ACP + CO2  (system)
   Genes: fabF
Subsystem: fatty acid biosynthesis initiation III

1. malonyl CoA-acyl carrier protein transacylase;[acyl-carrier-protein] S-malonyltransferase;[acp] S-malonyltransferase;malonyl-CoA:ACP transacylase;[acyl-carrier protein] S-malonyltransferase;malonyl CoA-acyl carrier protein transacylase, mitochondrial;malonyl-CoA:[acyl-carrier protein] S-malonyltransferase, EC 2.3.1.86, 2.3.1.85, 2.3.1.39
   Acyl carrier protein + malonyl-CoA → CoA + Malonyl-acyl-carrierprotein-  (system)
   Genes: WP_012420543.1
Subsystem: fatty acid biosynthesis (plant mitochondria)

1. malonyl CoA-acyl carrier protein transacylase;[acyl-carrier-protein] S-malonyltransferase;[acp] S-malonyltransferase;malonyl-CoA:ACP transacylase;[acyl-carrier protein] S-malonyltransferase;malonyl CoA-acyl carrier protein transacylase, mitochondrial;malonyl-CoA:[acyl-carrier protein] S-malonyltransferase, EC 2.3.1.86, 2.3.1.85, 2.3.1.39
   Acyl carrier protein + malonyl-CoA → CoA + Malonyl-acyl-carrierprotein-  (system)
   Genes: WP_012420543.1
2. acetoacyl-[acp] synthase;beta-ketoacyl-ACP synthase;beta-ketoacyl-[acp] synthase;beta-ketoacyl-[acyl-carrier-protein] synthase, EC 2.3.1.180
   acetyl-CoA + Malonyl-acyl-carrierprotein- + H+ → Acetoacetyl-ACP + CO2 + CoA  (system)
   Genes: WP_123038937.1
Subsystem: fatty acid biosynthesis initiation I

1. malonyl CoA-acyl carrier protein transacylase;[acyl-carrier-protein] S-malonyltransferase;[acp] S-malonyltransferase;malonyl-CoA:ACP transacylase;[acyl-carrier protein] S-malonyltransferase;malonyl CoA-acyl carrier protein transacylase, mitochondrial;malonyl-CoA:[acyl-carrier protein] S-malonyltransferase, EC 2.3.1.86, 2.3.1.85, 2.3.1.39
   Acyl carrier protein + malonyl-CoA → CoA + Malonyl-acyl-carrierprotein-  (system)
   Genes: WP_012420543.1
Subsystem: mupirocin biosynthesis

1. acetoacetyl-[acp] reductase;acetoacyl-[acp] reductase;acetoacetyl-[acyl-carrier-protein]:NADPH+ oxidoreductase;acetoacetyl-[acyl-carrier protein] reductase;3-oxoacyl-[acyl-carrier-protein] reductase, EC 2.3.1.86, 2.3.1.85, 1.1.1.100
   Acetoacetyl-ACP + NADPH + H+ → Beta-3-hydroxybutyryl-ACPs + NADP+  (system)
   Genes: WP_012419288.1 or fabG
2. enoyl-[acyl-carrier-protein] reductase, mitochondrial;3-hydroxyhexanoyl-[acyl-carrier protein] dehydrase;crotonyl-[acp] reductase, EC 1.3.1.10, 1.3.1.39, 2.3.1.85, 2.3.1.86
   Crotonyl-ACPs + NADPH + H+ → Butyryl-ACP + NADP+  (system)
   Genes: WP_012420230.1
Subsystem: palmitate biosynthesis I (animals and fungi)

1. 2-oxoglutarate decarboxylase;oxoglutarate dehydrogenase, EC 1.2.4.2
   2-oxoglutarate + Oxo-glutarate-dehydrogenase-lipoyl + H+ → CO2 + Oxo-glutarate-dehydro-suc-DH-lipoyl  (system)
   Genes: WP_012420726.1
2. dihydrolipoyltranssuccinylase;dihydrolipoyllysine-residue succinyltransferase, EC 2.3.1.61
   Oxo-glutarate-dehydrogenase-DH-lipoyl + succinyl-CoA ⇌ CoA + Oxo-glutarate-dehydro-suc-DH-lipoyl  (system)
   Genes: WP_012420725.1
Subsystem: 2-oxoglutarate decarboxylation to succinyl-CoA

1. UDP-sulfoquinovose:DAG sulfoquinovosyltransferase;sulfoquinovosyldiacylglycerol synthase
   1,2-Diacyl-sn-glycerol + UDP-alpha-D-sulfoquinovopyranose → H+ + SULFOQUINOVOSYLDIACYLGLYCEROL + UDP  (system)
   Genes: WP_012420443.1
Subsystem: sulfoquinovosyl diacylglycerol biosynthesis

1. glycine decarboxylase;glycine dehydrogenase, EC 1.4.4.2
   glycine + PROTEIN-LIPOYLLYSINE + H+ ⇌ AMINOMETHYLDIHYDROLIPOYL-GCVH + CO2  (system)
   Genes: WP_012419501.1
Subsystem: glycine biosynthesis II

1. glycine decarboxylase;glycine dehydrogenase, EC 1.4.4.2
   glycine + PROTEIN-LIPOYLLYSINE + H+ ⇌ AMINOMETHYLDIHYDROLIPOYL-GCVH + CO2  (system)
   Genes: WP_012419501.1
2. aminomethyltransferase, EC 2.1.2.10
   AMINOMETHYLDIHYDROLIPOYL-GCVH + H4PteGlun ⇌ ammonium + DIHYDROLIPOYL-GCVH + (-)CH2H4folate  (system)
   Genes: WP_012419499.1
Subsystem: glycine cleavage

1. 2-keto-3-deoxy-L-rhamnonate 4-dehydrogenase, EC 1.1.1.401
   2-dehydro-3-deoxy-L-rhamnonate + NAD+ → 2,4-didehydro-3-deoxy-L-rhamnonate + NADH + H+  (system)
   Genes: WP_012419124.1
Subsystem: L-rhamnose degradation III

1. Fe hydrogenase;Ech hydrogenase, EC 1.12.7.2
   H2 + 2 Oxidized-ferredoxins ⇌ 2 H+ + 2 Reduced-ferredoxins  (system)
   Genes: GOZ73_RS09035 or nuoD
Subsystem: L-glutamate degradation VII (to butanoate)

1. Fe hydrogenase;Ech hydrogenase, EC 1.12.7.2
   H2 + 2 Oxidized-ferredoxins ⇌ 2 H+ + 2 Reduced-ferredoxins  (system)
   Genes: GOZ73_RS09035 or nuoD
Subsystem: hydrogen production III

1. Fe hydrogenase;Ech hydrogenase, EC 1.12.7.2
   H2 + 2 Oxidized-ferredoxins ⇌ 2 H+ + 2 Reduced-ferredoxins  (system)
   Genes: GOZ73_RS09035 or nuoD
Subsystem: hydrogen production VI

1. Fe hydrogenase;Ech hydrogenase, EC 1.12.7.2
   H2 + 2 Oxidized-ferredoxins ⇌ 2 H+ + 2 Reduced-ferredoxins  (system)
   Genes: GOZ73_RS09035 or nuoD
Subsystem: hydrogen production VIII

1. 2-furaldehyde phosphate aminotransferase, EC 2.6.1.108
   (5-formylfuran-3-yl)methyl phosphate + L-alanine → [5-(aminomethyl)furan-3-yl]methyl phosphate + pyruvate  (system)
   Genes: WP_123038953.1
Subsystem: methanofuran biosynthesis

1. thioredoxin reductase, EC 1.8.1.9
   NADPH + Ox-Thioredoxin + H+ → NADP+ + Red-Thioredoxin  (system)
   Genes: trxB
Subsystem: thioredoxin pathway

1. enolase;phosphoglycerate enolase;phosphopyruvate hydratase, EC 4.2.1.11
   2-phospho-D-glycerate ⇌ phosphoenolpyruvate + H2O  (system)
   Genes: WP_042448795.1 or WP_042448954.1
2. pyruvate kinase, EC 2.7.1.40
   ADP + phosphoenolpyruvate + H+ → ATP + pyruvate  (system)
   Genes: pyk
Subsystem: Entner-Doudoroff pathway II (non-phosphorylative)

1. alpha-ketoglutaric semialdehyde dehydrogenase;2,5-dioxovalerate dehydrogenase;alpha-ketoglutarate semialdehyde dehydrogenase;2,5-dioxopentanoate dehydrogenase, EC 1.2.1.26
   2,5-dioxopentanoate + NADP+ + H2O → 2-oxoglutarate + NADPH + 2 H+  (system)
   Genes: WP_012421090.1
Subsystem: D-arabinose degradation III

1. alpha-ketoglutaric semialdehyde dehydrogenase;2,5-dioxovalerate dehydrogenase;alpha-ketoglutarate semialdehyde dehydrogenase;2,5-dioxopentanoate dehydrogenase, EC 1.2.1.26
   2,5-dioxopentanoate + NADP+ + H2O → 2-oxoglutarate + NADPH + 2 H+  (system)
   Genes: WP_012421090.1
Subsystem: D-galactarate degradation II

1. alpha-ketoglutaric semialdehyde dehydrogenase;2,5-dioxovalerate dehydrogenase;alpha-ketoglutarate semialdehyde dehydrogenase;2,5-dioxopentanoate dehydrogenase, EC 1.2.1.26
   2,5-dioxopentanoate + NADP+ + H2O → 2-oxoglutarate + NADPH + 2 H+  (system)
   Genes: WP_012421090.1
Subsystem: D-galacturonate degradation II

1. alpha-ketoglutaric semialdehyde dehydrogenase;2,5-dioxovalerate dehydrogenase;alpha-ketoglutarate semialdehyde dehydrogenase;2,5-dioxopentanoate dehydrogenase, EC 1.2.1.26
   2,5-dioxopentanoate + NADP+ + H2O → 2-oxoglutarate + NADPH + 2 H+  (system)
   Genes: WP_012421090.1
Subsystem: D-glucarate degradation II

1. alpha-ketoglutaric semialdehyde dehydrogenase;2,5-dioxovalerate dehydrogenase;alpha-ketoglutarate semialdehyde dehydrogenase;2,5-dioxopentanoate dehydrogenase, EC 1.2.1.26
   2,5-dioxopentanoate + NADP+ + H2O → 2-oxoglutarate + NADPH + 2 H+  (system)
   Genes: WP_012421090.1
Subsystem: D-glucuronate degradation II

1. alpha-ketoglutaric semialdehyde dehydrogenase;2,5-dioxovalerate dehydrogenase;alpha-ketoglutarate semialdehyde dehydrogenase;2,5-dioxopentanoate dehydrogenase, EC 1.2.1.26
   2,5-dioxopentanoate + NADP+ + H2O → 2-oxoglutarate + NADPH + 2 H+  (system)
   Genes: WP_012421090.1
Subsystem: D-xylose degradation III

1. alpha-ketoglutaric semialdehyde dehydrogenase;2,5-dioxovalerate dehydrogenase;alpha-ketoglutarate semialdehyde dehydrogenase;2,5-dioxopentanoate dehydrogenase, EC 1.2.1.26
   2,5-dioxopentanoate + NADP+ + H2O → 2-oxoglutarate + NADPH + 2 H+  (system)
   Genes: WP_012421090.1
Subsystem: D-xylose degradation V

1. alpha-ketoglutaric semialdehyde dehydrogenase;2,5-dioxovalerate dehydrogenase;alpha-ketoglutarate semialdehyde dehydrogenase;2,5-dioxopentanoate dehydrogenase, EC 1.2.1.26
   2,5-dioxopentanoate + NADP+ + H2O → 2-oxoglutarate + NADPH + 2 H+  (system)
   Genes: WP_012421090.1
Subsystem: trans-4-hydroxy-L-proline degradation II

1. glycerol-3-phosphate cytidylyltransferase, EC 2.7.7.39
   CTP + sn-glycerol 3-phosphate + H+ → CDP-glycerol + diphosphate  (system)
   Genes: WP_012420779.1
2. N-acetylglucosaminyldiphosphoundecaprenol N-acetyl-beta-D-mannosaminyltransferase;UDP-N-acetylmannosamine transferase, EC 2.4.1.187
   N-acetyl-alpha-D-glucosaminyldiphospho-ditrans,octacis-undecaprenol + UDP-N-acetyl-alpha-D-mannosamine → ManNAc-GlcNAc-PP-undecaprenol + H+ + UDP  (system)
   Genes: WP_012419927.1
Subsystem: poly(3-O-beta-D-glucopyranosyl-N-acetylgalactosamine 1-phosphate) wall teichoic acid biosynthesis

1. glycerol-3-phosphate cytidylyltransferase, EC 2.7.7.39
   CTP + sn-glycerol 3-phosphate + H+ → CDP-glycerol + diphosphate  (system)
   Genes: WP_012420779.1
2. N-acetylglucosaminyldiphosphoundecaprenol N-acetyl-beta-D-mannosaminyltransferase;UDP-N-acetylmannosamine transferase, EC 2.4.1.187
   N-acetyl-alpha-D-glucosaminyldiphospho-ditrans,octacis-undecaprenol + UDP-N-acetyl-alpha-D-mannosamine → ManNAc-GlcNAc-PP-undecaprenol + H+ + UDP  (system)
   Genes: WP_012419927.1
Subsystem: poly(glycerol phosphate) wall teichoic acid biosynthesis

1. glycerol-3-phosphate cytidylyltransferase, EC 2.7.7.39
   CTP + sn-glycerol 3-phosphate + H+ → CDP-glycerol + diphosphate  (system)
   Genes: WP_012420779.1
2. N-acetylglucosaminyldiphosphoundecaprenol N-acetyl-beta-D-mannosaminyltransferase;UDP-N-acetylmannosamine transferase, EC 2.4.1.187
   N-acetyl-alpha-D-glucosaminyldiphospho-ditrans,octacis-undecaprenol + UDP-N-acetyl-alpha-D-mannosamine → ManNAc-GlcNAc-PP-undecaprenol + H+ + UDP  (system)
   Genes: WP_012419927.1
Subsystem: poly(ribitol phosphate) wall teichoic acid biosynthesis I (B. subtilis)

1. glycerol-3-phosphate cytidylyltransferase, EC 2.7.7.39
   CTP + sn-glycerol 3-phosphate + H+ → CDP-glycerol + diphosphate  (system)
   Genes: WP_012420779.1
2. N-acetylglucosaminyldiphosphoundecaprenol N-acetyl-beta-D-mannosaminyltransferase;UDP-N-acetylmannosamine transferase, EC 2.4.1.187
   N-acetyl-alpha-D-glucosaminyldiphospho-ditrans,octacis-undecaprenol + UDP-N-acetyl-alpha-D-mannosamine → ManNAc-GlcNAc-PP-undecaprenol + H+ + UDP  (system)
   Genes: WP_012419927.1
Subsystem: poly(ribitol phosphate) wall teichoic acid biosynthesis II (S. aureus)

1. GDP-D-mannose pyrophosphorylase;mannose-1-phosphate-guanyltransferase;mannose-1-phosphate guanylyltransferase, EC 2.7.7.13
   GTP + alpha-D-mannose 1-phosphate + H+ → GDP-alpha-D-mannose + diphosphate  (system)
   Genes: GOZ73_RS06350
2. phosphohexose isomerase;phosphoglucose isomerase;glucose-6-phosphate isomerase;Glucose-6-phosphate isomerase;glucose 6-phosphate isomerase, EC 5.3.1.9
   D-glucose-6-phosphate ⇌ beta-D-fructofuranose 6-phosphate  (system)
   Genes: WP_012421002.1
Subsystem: GDP-mannose biosynthesis

1. GDP-D-mannose pyrophosphorylase;mannose-1-phosphate-guanyltransferase;mannose-1-phosphate guanylyltransferase, EC 2.7.7.13
   GTP + alpha-D-mannose 1-phosphate + H+ → GDP-alpha-D-mannose + diphosphate  (system)
   Genes: GOZ73_RS06350
2. L-galactose-1-phosphate phosphatase;L-galactose 1-phosphate phosphatase, EC 3.1.3.93
   beta-L-galactose 1-phosphate + H2O → L-Galactose + phosphate  (system)
   Genes: WP_099421500.1
Subsystem: L-ascorbate biosynthesis I (L-galactose pathway)

1. farnesyl diphosphate phosphohydrolase;farnesyl diphosphate phosphatase, EC 3.6.1.68
   (2E,6E)-farnesyl diphosphate + H2O → (2E,6E)-farnesyl phosphate + H+ + phosphate  (system)
   Genes: WP_012420918.1
   Evidence: PMID 19168029
Subsystem: juvenile hormone III biosynthesis I

1. cysteate aminotransferase;L-cysteate aminotransferase, EC 2.6.1.1
   2-oxoglutarate + L-cysteate ⇌ 3-sulfopyruvate + L-glutamate  (system)
   Genes: WP_012419755.1
Subsystem: (R)-cysteate degradation

1. cysteate aminotransferase;L-cysteate aminotransferase, EC 2.6.1.1
   2-oxoglutarate + L-cysteate ⇌ 3-sulfopyruvate + L-glutamate  (system)
   Genes: WP_012419755.1
Subsystem: coenzyme M biosynthesis II

1. cysteate aminotransferase;L-cysteate aminotransferase, EC 2.6.1.1
   2-oxoglutarate + L-cysteate ⇌ 3-sulfopyruvate + L-glutamate  (system)
   Genes: WP_012419755.1
Subsystem: sulfolactate degradation III

1. cysteine conjugate beta-lyase;L-cysteine-S-conjugate thiol-lyase (deaminating pyruvate-forming);cysteine-S-conjugate beta-lyase;cystein-S-conjugate beta-lyase, EC 4.4.1.13
   S-Substituted-L-Cysteines + H2O → ammonium + pyruvate + Thiols  (system)
   Genes: WP_012420830.1 or WP_012421125.1
Subsystem: glutathione-mediated detoxification II

1. seryl-tRNAsec synthetase;L-serine:tRNASec ligase (AMP-forming), EC 6.1.1.11
   ATP + L-serine + ALA-tRNAs → AMP + L-seryl-SEC-tRNAs + diphosphate  (system)
   Genes: serS
Subsystem: L-selenocysteine biosynthesis I (bacteria)

1. seryl-tRNAsec synthetase;L-serine:tRNASec ligase (AMP-forming), EC 6.1.1.11
   ATP + L-serine + ALA-tRNAs → AMP + L-seryl-SEC-tRNAs + diphosphate  (system)
   Genes: serS
Subsystem: L-selenocysteine biosynthesis II (archaea and eukaryotes)

1. cysteinylglycine dipeptidase;Cys-Gly metallodipeptidase, EC 3.4.13.18
   L-cysteinylglycine + H2O → L-cysteine + glycine  (system)
   Genes: WP_042449168.1
Subsystem: gamma-glutamyl cycle

1. cysteinylglycine dipeptidase;Cys-Gly metallodipeptidase, EC 3.4.13.18
   L-cysteinylglycine + H2O → L-cysteine + glycine  (system)
   Genes: WP_042449168.1
Subsystem: glutathione degradation (DUG pathway - yeast)

1. glutamyl-tRNAGln synthetase, EC 6.1.1.24
   ATP + GLN-tRNAs + L-glutamate → AMP + L-glutamyl-tRNAGln + diphosphate  (system)
   Genes: WP_012420916.1
2. aspartyl-tRNAAsn amidotransferase;glutamyl-tRNA(Gln) amidotransferase;glutamyl-tRNAGln amidotransferase, EC 6.3.5.7
   ATP + L-glutamine + L-glutamyl-tRNAGln + H2O → ADP + Charged-GLN-tRNAs + L-glutamate + H+ + phosphate  (system)
   Genes: WP_012419271.1 or WP_012420814.1
Subsystem: glutaminyl-tRNAgln biosynthesis via transamidation

1. choline dehydrogenase
   choline + NAD+ → betaine aldehyde + NADH + H+  (system)
   Genes: GOZ73_RS10545
   Evidence: PMID 8752328
Subsystem: glycine betaine biosynthesis II (Gram-positive bacteria)

1. [LysW]-L-2-aminoadipate 6-phosphate reductase
   C-terminal-L-glutamyl-gamma-L-alpha-aminoadipate 6-phosphate(4-) + NADPH + H+ → C-terminal-L-glutamyl-gamma-L-alpha-aminoadipate semialdehyde(2-) + NADP+ + phosphate  (system)
   Genes: WP_012420484.1
Subsystem: L-lysine biosynthesis V

1. limonene hydroxylase
   (4R)-limonene + NADH + oxygen + H+ → (4R)-perillyl alcohol + NAD+ + H2O  (system)
   Genes: GOZ73_RS02120 or WP_123038943.1
   Evidence: PMID 12743755
Subsystem: limonene degradation III (to perillate)

1. 8-amino-7-oxononanoate synthase, EC 2.3.1.47
   L-alanine + H+ + 7-Hydroxy-7-oxoheptanoyl-[acyl-carrier protein] → 8-amino-7-oxononanoate + Acyl carrier protein + CO2  (system)
   Genes: GOZ73_RS07370
Subsystem: 8-amino-7-oxononanoate biosynthesis II

1. leucyl-tRNAmdashprotein transferase, EC 2.3.2.6
   Charged-LEU-tRNAs + (2S)-2,6-diammoniohexanoyl → L-leucyl-L-lysyl-Protein + LEU-tRNAs + H+  (system)
   Genes: WP_012421000.1
2. leucyl-tRNAmdashprotein transferase, EC 2.3.2.6
   Charged-LEU-tRNAs + (2S)-5-{[amino(iminio)methyl]amino}-2-ammoniopentanoyl → L-leucyl-L-arginyl-Protein + LEU-tRNAs + H+  (system)
   Genes: WP_012421000.1
Subsystem: N-end rule pathway I (prokaryotic)

1. tRNA dimethylallyltransferase, EC 2.5.1.75
   dimethylallyl diphosphate + 16S -rRNA adenine → 2-methylthio-N-dimethylallyladenosine37 in tRNA + diphosphate  (system)
   Genes: WP_012419694.1
Subsystem: cis-zeatin biosynthesis

1. anspartyl-tRNA(Asn) amidotransferase;glutamyl-tRNAGln amidotransferase, EC 6.3.5.6
   ATP + L-glutamine + L-aspartyl-tRNAAsn + H2O → ADP + Charged-ASN-tRNAs + L-glutamate + H+ + phosphate  (system)
   Genes: WP_012419271.1
Subsystem: L-asparagine biosynthesis III (tRNA-dependent)

1. 8-oxo-dGTP diphosphatase;8-oxo-7,8-dihydro-deoxyguanosine-triphosphate pyrophosphohydrolase, EC 3.6.1.55
   8-oxo-dGTP + H2O → 8-oxo-dGMP + diphosphate + H+  (system)
   Genes: GOZ73_RS00425
   Evidence: PMID 15850400, 17804481
Subsystem: oxidized GTP and dGTP detoxification

1. peptidoglycan D,D transpeptidase, EC 3.4.16.4
   2 a peptidoglycan dimer (E. faeciums) + H+ → a peptidoglycan tetramer with a D,D cross-link (Enterococcus faecium) + D-alanine  (system)
   Genes: WP_012419567.1
Subsystem: peptidoglycan biosynthesis IV (Enterococcus faecium)

1. cytochrome c peroxidase
   hydrogen peroxide + MQH2 → Menaquinones + 2 H2O  (system)
   Genes: WP_012420132.1
2. NADH:menaquinone oxidoreductase (H+-transporting)
   Menaquinones + NADH + H+ → MQH2 + NAD+  (system)
   Genes: nuoF
Subsystem: NADH to hydrogen peroxide electron transfer

1. cytochrome c peroxidase
   hydrogen peroxide + MQH2 → Menaquinones + 2 H2O  (system)
   Genes: WP_012420132.1
Subsystem: glycerol-3-phosphate to hydrogen peroxide electron transport

1. 2-isopropylmalate synthase, EC 2.3.3.13
   3-methyl-2-oxobutanoate + acetyl-CoA + H2O → (2S)-2-isopropylmalate + CoA + H+  (system)
   Genes: GOZ73_RS00360 or WP_012421063.1 or WP_052294405.1
Subsystem: 3-methylbutanol biosynthesis (engineered)

1. NADH:ubiquinone oxidoreductase (H+-transporting);NADH dehydrogenase;NADH-ubiquinone oxidoreductase;proton-translocating NADH-quinone oxidoreductase, EC 7.1.1.2
   NADH + H+ + UQ ⇌ NAD+ + UQH2  (system)
   Genes: WP_012420639.1 or nuoF or nuoB or WP_022198758.1 or WP_123038960.1
Subsystem: Fe(II) oxidation

1. NADH:ubiquinone oxidoreductase (H+-transporting);NADH dehydrogenase;NADH-ubiquinone oxidoreductase;proton-translocating NADH-quinone oxidoreductase, EC 7.1.1.2
   NADH + H+ + UQ ⇌ NAD+ + UQH2  (system)
   Genes: WP_012420639.1 or nuoF or nuoB or WP_022198758.1 or WP_123038960.1
2. NAD kinase;NAD(+) kinase, EC 2.7.1.23
   ATP + NAD+ → ADP + NADP+ + H+  (system)
   Genes: WP_157738247.1
Subsystem: NAD/NADH phosphorylation and dephosphorylation

1. NADH:ubiquinone oxidoreductase (H+-transporting);NADH dehydrogenase;NADH-ubiquinone oxidoreductase;proton-translocating NADH-quinone oxidoreductase, EC 7.1.1.2
   NADH + H+ + UQ ⇌ NAD+ + UQH2  (system)
   Genes: WP_012420639.1 or nuoF or nuoB or WP_022198758.1 or WP_123038960.1
2. cytochrome bd-II terminal oxidase;cytochrome bd-I ubiquinol oxidase
   oxygen + 2 UQH2 → 2 UQ + 2 H2O  (system)
   Genes: WP_012420727.1 or GOZ73_RS09445
Subsystem: NADH to cytochrome bd oxidase electron transfer I

1. NADH:ubiquinone oxidoreductase (H+-transporting);NADH dehydrogenase;NADH-ubiquinone oxidoreductase;proton-translocating NADH-quinone oxidoreductase, EC 7.1.1.2
   NADH + H+ + UQ ⇌ NAD+ + UQH2  (system)
   Genes: WP_012420639.1 or nuoF or nuoB or WP_022198758.1 or WP_123038960.1
Subsystem: NADH to cytochrome bo oxidase electron transfer I

1. NADH:ubiquinone oxidoreductase (H+-transporting);NADH dehydrogenase;NADH-ubiquinone oxidoreductase;proton-translocating NADH-quinone oxidoreductase, EC 7.1.1.2
   NADH + H+ + UQ ⇌ NAD+ + UQH2  (system)
   Genes: WP_012420639.1 or nuoF or nuoB or WP_022198758.1 or WP_123038960.1
Subsystem: aerobic respiration I (cytochrome c)

1. NADH:ubiquinone oxidoreductase (H+-transporting);NADH dehydrogenase;NADH-ubiquinone oxidoreductase;proton-translocating NADH-quinone oxidoreductase, EC 7.1.1.2
   NADH + H+ + UQ ⇌ NAD+ + UQH2  (system)
   Genes: WP_012420639.1 or nuoF or nuoB or WP_022198758.1 or WP_123038960.1
Subsystem: aerobic respiration III (alternative oxidase pathway)

1. sulfate adenylyltransferase;ATP sulfurylase, EC 2.7.7.4
   ATP + H+ + sulfate ⇌ adenosine 5'-phosphosulfate + diphosphate  (system)
   Genes: WP_012420337.1 or WP_012420338.1
2. APS reductase;adenylyl-sulfate reductase (glutathione), EC 1.8.4.9
   adenosine 5'-phosphosulfate + 2 glutathione → AMP + glutathione disulfide + 2 H+ + sulfite  (system)
   Genes: GOZ73_RS07115
Subsystem: assimilatory sulfate reduction II

1. glutaconyl-CoA decarboxylase
   (E)-glutaconyl-CoA + H+ → CO2 + crotonyl-CoA  (system)
   Genes: WP_012419263.1
Subsystem: L-glutamate degradation V (via hydroxyglutarate)

1. pyruvate oxidase, EC 1.2.5.1
   pyruvate + UQ + H2O → acetate + CO2 + UQH2  (system)
   Genes: WP_012419272.1
2. cytochrome bd-II terminal oxidase;cytochrome bd-I ubiquinol oxidase
   oxygen + 2 UQH2 → 2 UQ + 2 H2O  (system)
   Genes: WP_012420727.1 or GOZ73_RS09445
Subsystem: pyruvate to cytochrome bd oxidase electron transfer

1. pyruvate oxidase, EC 1.2.5.1
   pyruvate + UQ + H2O → acetate + CO2 + UQH2  (system)
   Genes: WP_012419272.1
Subsystem: pyruvate to cytochrome bo oxidase electron transfer

1. L-glutamate:NADP+ oxidoreductase (transaminating);glutamate synthase, EC 1.4.1.13
   2-oxoglutarate + L-glutamine + NADPH + H+ → 2 L-glutamate + NADP+  (system)
   Genes: WP_012420293.1
Subsystem: L-glutamate biosynthesis I

1. L-glutamate:NADP+ oxidoreductase (transaminating);glutamate synthase, EC 1.4.1.13
   2-oxoglutarate + L-glutamine + NADPH + H+ → 2 L-glutamate + NADP+  (system)
   Genes: WP_012420293.1
Subsystem: L-glutamine degradation II

1. ATP synthase;H+-translocating V-ATPase;ATP hydrolase, EC 7.1.2.2
   ATP + H2O ⇌ ADP + H+ + phosphate  (system)
   Genes: atpG or WP_031930301.1
Subsystem: ATP biosynthesis

1. nicotinate-nucleotide--5-hydroxybenzimidazole phosphoribosyltransferase, EC 2.4.2.21
   5-hydroxybenzimidazole + beta-nicotinate D-ribonucleotide → 5-hydroxybenzimidazole ribotide phosphate + nicotinate + H+  (system)
   Genes: WP_012420714.1
   Evidence: PMID 26246619
Subsystem: 5-hydroxybenzimidazolyl adenosylcobamide biosynthesis from adenosylcobinamide-GDP

1. NADPH-dependent methylglyoxal reductase;methylglyoxal reductase (NADPH-dependent), EC 1.1.1.283
   methylglyoxal + NADPH + H+ → (S)-lactaldehyde + NADP+  (system)
   Genes: WP_012420832.1
Subsystem: methylglyoxal degradation IV

1. NADPH-dependent methylglyoxal reductase;methylglyoxal reductase (NADPH-dependent), EC 1.1.1.283
   methylglyoxal + NADPH + H+ → (S)-lactaldehyde + NADP+  (system)
   Genes: WP_012420832.1
Subsystem: methylglyoxal degradation V

1. pyridinium-3,5-bisthiocarboxylic acid mononucleotide nickel chelatase, EC 4.99.1.12
   pyridin-1-ium-3,5-bisthiocarboxylate mononucleotide + Ni2+ → pyridin-1-ium-3-thioamide-5-thiocarboxylate mononucleotide Ni pincer complex + 2 H+  (system)
   Genes: WP_012420631.1
2. pyridinium-3,5-biscarboxylic acid mononucleotide synthase, EC 2.5.1.143
   nicotinate adenine dinucleotide + hydrogencarbonate → AMP + pyridin-1-ium-3,5-dicarboxylate mononucleotide + 2 H+  (system)
   Genes: WP_012420629.1
Subsystem: nickel cofactor biosynthesis

1. hydrogen:menaquinone oxidoreductase, EC 1.12.99.6
   H2 + Menaquinones ⇌ MQH2  (system)
   Genes: WP_012421152.1
Subsystem: hydrogen to dimethyl sulfoxide electron transfer

1. hydrogen:menaquinone oxidoreductase, EC 1.12.99.6
   H2 + Menaquinones ⇌ MQH2  (system)
   Genes: WP_012421152.1
2. fumarate reductase, EC 1.3.5.4
   fumarate + MQH2 ⇌ Menaquinones + succinate  (system)
   Genes: GOZ73_RS03585
Subsystem: hydrogen to fumarate electron transfer

1. hydrogen:menaquinone oxidoreductase, EC 1.12.99.6
   H2 + Menaquinones ⇌ MQH2  (system)
   Genes: WP_012421152.1
Subsystem: hydrogen to trimethylamine N-oxide electron transfer

1. fumarate reductase, EC 1.3.5.4
   fumarate + MQH2 ⇌ Menaquinones + succinate  (system)
   Genes: GOZ73_RS03585
2. NADH:menaquinone oxidoreductase (H+-transporting)
   Menaquinones + NADH + H+ → MQH2 + NAD+  (system)
   Genes: nuoF
Subsystem: NADH to fumarate electron transfer

1. fumarate reductase, EC 1.3.5.4
   fumarate + MQH2 ⇌ Menaquinones + succinate  (system)
   Genes: GOZ73_RS03585
Subsystem: glycerol-3-phosphate to fumarate electron transfer

1. demethyl-phosphinothricin N-acetyltransferase, EC 2.3.1.183
   acetyl-CoA + demethyl-L-phosphinothricin → CoA + N-acetyldemethyl-L-phosphinothricin + H+  (system)
   Genes: WP_012420962.1
   Evidence: PMID 19516340
Subsystem: phosalacine biosynthesis

1. demethyl-phosphinothricin N-acetyltransferase, EC 2.3.1.183
   acetyl-CoA + demethyl-L-phosphinothricin → CoA + N-acetyldemethyl-L-phosphinothricin + H+  (system)
   Genes: WP_012420962.1
   Evidence: PMID 19516340
Subsystem: phosphinothricin tripeptide biosynthesis

1. Glc2Man9GlcNAc2 alpha-1,3-glucosidase, EC 3.2.1.207
   Glc2Man9GlcNAc2-proteins + H2O → alpha-D-glucopyranose + GlcMan9GlcNAc2-proteins  (system)
   Genes: WP_012420049.1 or WP_012420898.1
2. Glc1Man9GlcNAc2 alpha-1,3-glucosidase, EC 3.2.1.207
   GlcMan9GlcNAc2-proteins + H2O → alpha-D-glucopyranose + Man9GlcNAc2-proteins  (system)
   Genes: WP_012420049.1 or WP_012420898.1
Subsystem: protein N-glycosylation processing phase (plants and animals)

1. Glc2Man9GlcNAc2 alpha-1,3-glucosidase, EC 3.2.1.207
   Glc2Man9GlcNAc2-proteins + H2O → alpha-D-glucopyranose + GlcMan9GlcNAc2-proteins  (system)
   Genes: WP_012420049.1 or WP_012420898.1
2. Glc1Man9GlcNAc2 alpha-1,3-glucosidase, EC 3.2.1.207
   GlcMan9GlcNAc2-proteins + H2O → alpha-D-glucopyranose + Man9GlcNAc2-proteins  (system)
   Genes: WP_012420049.1 or WP_012420898.1
Subsystem: protein N-glycosylation processing phase (yeast)

1. NADH:menaquinone oxidoreductase (H+-transporting)
   Menaquinones + NADH + H+ → MQH2 + NAD+  (system)
   Genes: nuoF
Subsystem: NADH to dimethyl sulfoxide electron transfer